242231.10 (emmamglass/PATHGENN): Thiamine metabolism
Organism: Neisseria gonorrhoeae FA 1090
8 reactions and 10 genes.
The model file names no subsystems; reactions are grouped by the subsystem or pathway that their identifiers have in BiGG, VMH, KEGG or MetaCyc, so a group may be only a fragment of its pathway.
Identifiers like ngk:NGK_2018 are KEGG genes, often of other species, which seem to stand in for this genome's matching genes.

- Toxopyrimidine + ATP <=> ADP + H+ + 4-Amino-5-phosphomethyl-2-methylpyrimidine in the cytosol. Hydroxymethylpyrimidine Kinase (Phosphorylating) (EC 2.7.1.49), encoded by ngk:NGK_2018.
- 4-Amino-5-phosphomethyl-2-methylpyrimidine + ATP <=> 4-Amino-2-methyl-5-diphosphomethylpyrimidine + ADP in the cytosol. Hydroxymethylpyrimidine Phosphokinase (EC 2.7.4.7), encoded by ngk:NGK_2018.
- 4-Methyl-5--2-phosphoethyl-thiazole + H+ + 4-Amino-2-methyl-5-diphosphomethylpyrimidine <=> PPi + Thiamine phosphate in the cytosol. Tmp-Ppase (EC 2.5.1.3), encoded by ngo:NGO2007.
- Thiamine phosphate + H2O => Thiamin + Phosphate + H+ in the cytosol. Rxnqt-4191.D (EC 3.1.3.-, 3.1.3.100, 3.1.3.2), encoded by llm:llmg_1854 or psuu:Psuf_007680 or arp:NIES39_C04870 or ngo:NGO1733.
- ATP + Thiamine phosphate => ADP + TPP in the cytosol. ATP:thiamin-phosphate phosphotransferase (EC 2.7.4.16), encoded by dvn:HQ394_00345 or ngo:NGO1575.
- H2O + TPP <=> Phosphate + H+ + Thiamine phosphate in the cytosol. Thiamin Diphosphate Phosphohydrolase (EC 3.6.1.15), encoded by psuu:Psuf_007680 or arp:NIES39_C04870 or ngo:NGO1733.
- Pyruvate + H+ + Glyceraldehyde3-phosphate => CO2 + 1-deoxy-D-xylulose5-phosphate in the cytosol. 1-Deoxy-D-Xylulose-5-Phosphate Synthase (EC 2.2.1.7), encoded by ngo:NGO0036.
- Glycine => Iminoglycine + 2 H+ in the cytosol. glycine oxidase (EC 1.4.3.19), encoded by ngo:NGO2008.

Genes: llm:llmg_1854, psuu:Psuf_007680, arp:NIES39_C04870, ngo:NGO1733, ngk:NGK_2018, dvn:HQ394_00345, ngo:NGO1575, ngo:NGO0036, ngo:NGO2008, ngo:NGO2007